One subsystem of B_fragilis_HM_713 (behzadk/ParaGEM), a genome-scale metabolic model of an organism or community that the file does not name: 38 reactions and 21 genes.
The model file names no subsystems; reactions are grouped by the subsystem or pathway that their identifiers have in BiGG, VMH, KEGG or MetaCyc, so a group may be only a fragment of its pathway.

1. Acetaldehyde reversible transport
   Acetaldehyde [extracellular space] ⇌ Acetaldehyde [cytosol]
   Genes: none (spontaneous)

2. Adenine transport in via proton symport
   Adenine [extracellular space] + H+ [extracellular space] → Adenine [cytosol] + H+ [cytosol]
   Genes: EIY46959_1

3. L alanine reversible transport via proton symport
   L-Alanine [extracellular space] + H+ [extracellular space] ⇌ L-Alanine [cytosol] + H+ [cytosol]
   Genes: EIY46956_1

4. D arabinose reversible transport
   D Arabinose [extracellular space] ⇌ D Arabinose [cytosol]

5. L arganine reversible transport via proton symport
   L-Arginine [extracellular space] + H+ [extracellular space] → L-Arginine [cytosol] + H+ [cytosol]
   Genes: EIY48881_1

6. L-asparate transport via proton symport (3 H)
   L-Aspartate [extracellular space] + 3 H+ [extracellular space] → L-Aspartate [cytosol] + 3 H+ [cytosol]
   Genes: EIY53053_1

7. Choline transport via proton symport
   Choline [extracellular space] + H+ [extracellular space] ⇌ Choline [cytosol] + H+ [cytosol]

8. Deoxyadenosine transport in via proton symport
   Deoxyadenosine [extracellular space] + H+ [extracellular space] → Deoxyadenosine [cytosol] + H+ [cytosol]
   Genes: EIY42396_1

9. Deoxycytidine transport in via proton symport
   Deoxycytidine [extracellular space] + H+ [extracellular space] → Deoxycytidine [cytosol] + H+ [cytosol]
   Genes: EIY42396_1

10. Deoxyguanosine transport in via proton symport
   Deoxyguanosine [extracellular space] + H+ [extracellular space] → Deoxyguanosine [cytosol] + H+ [cytosol]
   Genes: EIY42396_1

11. Deoxyinosine transport in via proton symport
   Deoxyinosine [extracellular space] + H+ [extracellular space] → Deoxyinosine [cytosol] + H+ [cytosol]
   Genes: EIY42396_1

12. D lactate transport via proton symport
   H+ [extracellular space] + D-Lactate [extracellular space] ⇌ H+ [cytosol] + D-Lactate [cytosol]
   Genes: EIY43001_1

13. Deoxyuridine transport in via proton symport
   Deoxyuridine [extracellular space] + H+ [extracellular space] → Deoxyuridine [cytosol] + H+ [cytosol]
   Genes: EIY42396_1

14. L-fucose transport via proton symport
   L-Fucose [extracellular space] + H+ [extracellular space] ⇌ L-Fucose [cytosol] + H+ [cytosol]
   Genes: EIY50705_1

15. Fumarate transport via proton symport (3 H)
   Fumarate [extracellular space] + 3 H+ [extracellular space] → Fumarate [cytosol] + 3 H+ [cytosol]
   Genes: EIY53053_1

16. D-glucose transport in via proton symport
   D-Glucose [extracellular space] + H+ [extracellular space] → D-Glucose [cytosol] + H+ [cytosol]
   Genes: EIY48639_1

17. Glycolate transport via proton symport, reversible
   Glycolate [extracellular space] + H+ [extracellular space] ⇌ Glycolate [cytosol] + H+ [cytosol]

18. Guanosine transport in via proton symport
   Guanosine [extracellular space] + H+ [extracellular space] → Guanosine [cytosol] + H+ [cytosol]
   Genes: EIY42396_1

19. Guanine reversible transport via proton symport
   Guanine [extracellular space] + H+ [extracellular space] → Guanine [cytosol] + H+ [cytosol]
   Genes: EIY46959_1

20. H2O transport via diffusion
   H2O [extracellular space] ⇌ H2O [cytosol]
   Genes: none (spontaneous)

21. H2St
   Hydrogen sulfide [extracellular space] ⇌ Hydrogen sulfide [cytosol]
   Genes: none (spontaneous)

22. Potassium reversible transport  via proton symport
   H+ [extracellular space] + Potassium [extracellular space] → H+ [cytosol] + Potassium [cytosol]
   Genes: EIY42671_1 or EIY46915_1 or EIY48223_1 or (EIY42671_1 and EIY42672_1) or (EIY48223_1 and EIY49057_1)

23. Lactose transport via proton symport
   H+ [extracellular space] + Lactose [extracellular space] ⇌ H+ [cytosol] + Lactose [cytosol]

24. Malate transport via proton symport (3 H)
   3 H+ [extracellular space] + L-Malate [extracellular space] → 3 H+ [cytosol] + L-Malate [cytosol]
   Genes: EIY53053_1

25. Maltotetraose transport via ABC system, EC 3.6.3
   ATP [cytosol] + H2O [cytosol] + Maltotetraose [extracellular space] → ADP [cytosol] + H+ [cytosol] + Maltotetraose [cytosol] + Phosphate [cytosol]

26. L methionine reversible transport via proton symport
   H+ [extracellular space] + L-Methionine [extracellular space] ⇌ H+ [cytosol] + L-Methionine [cytosol]

27. Sodium proton antiporter  HNA is 11
   Sodium [cytosol] + H+ [extracellular space] → H+ [cytosol] + Sodium [extracellular space]
   Genes: EIY42518_1 or EIY43605_1 or EIY43759_1 or EIY44855_1

28. Ammonia reversible transport
   Ammonium [extracellular space] ⇌ Ammonium [cytosol]
   Genes: none (spontaneous)

29. NMN permease
   NMN [extracellular space] → NMN [cytosol]
   Genes: EIY51018_1

30. NO transport (diffusion)
   Nitric oxide [extracellular space] ⇌ Nitric oxide [cytosol]

31. L proline reversible transport via proton symport
   H+ [extracellular space] + L-Proline [extracellular space] ⇌ H+ [cytosol] + L-Proline [cytosol]
   Genes: EIY48407_1

32. SO4t4 2
   2 Sodium [extracellular space] + Sulfate [extracellular space] → 2 Sodium [cytosol] + Sulfate [cytosol]
   Genes: EIY43140_1

33. Spermidine transport out via proton antiport
   Spermidine [cytosol] + H+ [extracellular space] → H+ [cytosol] + Spermidine [extracellular space]

34. Succintate transport via proton symport (3 H)
   3 H+ [extracellular space] + Succinate [extracellular space] → 3 H+ [cytosol] + Succinate [cytosol]
   Genes: EIY53053_1

35. Succinate transport via proton symport
   H+ [extracellular space] + Succinate [extracellular space] ⇌ H+ [cytosol] + Succinate [cytosol]
   Genes: EIY53053_1

36. Uracil transport via facilated diffusion
   Uracil [extracellular space] ⇌ Uracil [cytosol]
   Genes: EIY44856_1

37. Uridine transport in via proton symport
   H+ [extracellular space] + Uridine [extracellular space] → H+ [cytosol] + Uridine [cytosol]
   Genes: EIY42396_1

38. Xanthosine transport in via proton symport
   H+ [extracellular space] + Xanthosine [extracellular space] ⇌ H+ [cytosol] + Xanthosine [cytosol]
   Genes: EIY42396_1

Genes: EIY46959_1, EIY46956_1, EIY48881_1, EIY53053_1, EIY42396_1, EIY43001_1, EIY50705_1, EIY48639_1, EIY42671_1, EIY46915_1, EIY48223_1, EIY42672_1, EIY49057_1, EIY42518_1, EIY43605_1, EIY43759_1, EIY44855_1, EIY51018_1, EIY48407_1, EIY43140_1, EIY44856_1

Subsystem: Transport, extracellular